Pathway: Secondary bile acid biosynthesis - Enterococcus faecalis Symbioflor 1
KEGG pathway efs00121
Organism: Enterococcus faecalis Symbioflor 1 (Prokaryotes > Bacteria > Bacilli > Enterococcus)
Derived from the reference map by orthology, which does not show that the pathway is active here.
Class: Metabolism > Lipid metabolism

Genes:
- EFS1_0461: choloylglycine hydrolase family protein [K01442; EC 3.5.1.24]
